One subsystem of bin12.fa_assembly.RAST.mdl (vicru93/Community-scale-metabolic-modelling-in-AD), a genome-scale metabolic model of an organism or community that the file does not name: 3 reactions.
The model file names no subsystems; reactions are grouped by the subsystem or pathway that their identifiers have in BiGG, VMH, KEGG or MetaCyc, so a group may be only a fragment of its pathway.

1. ATP phosphohydrolase (polar-amino-acid-importing), EC 3.6.3.21
   H2O [cytosol] + ATP [cytosol] + L-Serine [extracellular space] => ADP [cytosol] + Phosphate [cytosol] + L-Serine [cytosol] + H+ [cytosol]
   MetaNetX MNXR104351

2. ATP phosphohydrolase (polar-amino-acid-importing), EC 3.6.3.21
   H2O [cytosol] + ATP [cytosol] + L-Threonine [extracellular space] => ADP [cytosol] + Phosphate [cytosol] + H+ [cytosol] + L-Threonine [cytosol]
   MetaNetX MNXR104849

3. ATP phosphohydrolase (polar-amino-acid-importing), EC 3.6.3.21
   H2O [cytosol] + ATP [cytosol] + Glycine [extracellular space] => ADP [cytosol] + Phosphate [cytosol] + Glycine [cytosol] + H+ [cytosol]
   MetaNetX MNXR100367

Subsystem: ATP-driven transport